One subsystem of AGORA2 Pseudomonas aeruginosa SJTD 1, a genome-scale metabolic model of Pseudomonas aeruginosa SJTD 1, version 2.01: 4 reactions and 6 genes.
Reactions are grouped by the subsystem they have in other AGORA2 strains.

reaction | equation | compartment | EC | gene rule | PMID
GTP Cyclohydrolase I | GTP + H2O => 7,8-dihydroneopterin 3-triphosphate(4-) + Formate + H+ | cytoplasm | 3.5.4.16 | 1193501.3.2442_2.peg or 1193501.3.3796_1.peg or 1193501.3.5619_1.peg | -
Tetrahydrobiopterin-4A-Carbinolamine Dehydratase | 4a-hydroxytetrahydrobiopterin => 6,7-dihydrobiopterin + H2O | cytoplasm | - | WP_003085898.1 or A214_RS12590 | -
6, 7-Dihydropteridine Reductase | 6,7-dihydrobiopterin + H+ + NADH => NAD+ + 5,6,7,8-tetrahydrobiopterin | cytoplasm | 1.5.1.34 | A214_RS06735 | -
NADPH:6, 7-Dihydropteridine Oxidoreductase Ec:1.5.1.34 | 6,7-dihydrobiopterin + H+ + NADPH => NADP+ + 5,6,7,8-tetrahydrobiopterin | cytoplasm | - | A214_RS06735 | -

Genes: A214_RS06735, 1193501.3.2442_2.peg, 1193501.3.3796_1.peg, 1193501.3.5619_1.peg, WP_003085898.1, A214_RS12590

Subsystem: Tetrahydrobiopterin metabolism